Pathway: Taurine and hypotaurine metabolism - Alcaligenes sp. SDU_A2
KEGG pathway alcs00430
Organism: Alcaligenes sp. SDU_A2 (Prokaryotes > Bacteria > Betaproteobacteria > Alcaligenes)
Genes are placed on KEGG's reference pathway by orthology. The organism may not use every step.
Only part of this genome's gene assignments is listed here.
Class: Metabolism > Metabolism of other amino acids

## Reactions
  Sulfoacetaldehyde => Acetyl phosphate + Sulfite. Sulfoacetaldehyde + Orthophosphate <=> Acetyl phosphate + Sulfite (R05651, EC 2.3.3.15). Catalysed by sulfoacetaldehyde acetyltransferase: xsc (AADW57_16460).
